4-sulfocatechol degradation in an organism or community that the file does not name
Subsystem of GCA_003269275.1 (dienerlab/2026_strain_course), a genome-scale metabolic model of an organism or community that the file does not name. It holds 3 reactions and 1 gene.

1. 3-oxoadipate:NAD+ oxidoreductase (rxn02141_c0), EC 1.3.1.32
   H+ + NADH + Maleylacetate → NAD + 3-Oxoadipate  (cytosol)
   Genes: QLTS01000010_1_41
   KEGG R02988; MetaNetX MNXR107871

2. 3-oxoadipate:NADP+ oxidoreductase (rxn02142_c0), EC 1.3.1.32
   H+ + NADPH + Maleylacetate → NADP + 3-Oxoadipate  (cytosol)
   Genes: QLTS01000010_1_41
   KEGG R02989; MetaNetX MNXR107872

3. maleylacetate reductase (rxn16086_c0), EC 1.3.1.32
   H+ + NADH + 5-Methylmaleylacetate → NAD + 2-Methyl-3-oxoadipate  (cytosol)
   Genes: QLTS01000010_1_41